# Sphingolipid metabolism - Legionella pneumophila subsp. pneumophila Thunder Bay
KEGG pathway lpm00600
Organism: Legionella pneumophila subsp. pneumophila Thunder Bay (Prokaryotes > Bacteria > other Gammaproteobacteria > Legionella)
The steps and any description are KEGG's general ones. This genome's genes are matched to them by orthology.
Class: Metabolism > Lipid metabolism

Reactions
  Sphingosine 1-phosphate => Ethanolamine phosphate. Sphingosine 1-phosphate <=> Ethanolamine phosphate + Hexadecenal (R06516, EC 4.1.2.27). Catalysed by sphinganine-1-phosphate aldolase: legS2 (LP6_0786).
  Sphinganine 1-phosphate => Ethanolamine phosphate. Sphinganine 1-phosphate <=> Ethanolamine phosphate + Hexadecanal (R02464, EC 4.1.2.27). Catalysed by sphinganine-1-phosphate aldolase: legS2.
